beta-Alanine Metabolism (SMP0431553, PW452651)

Organism: Bacteroides xylanisolvens SD CC 1b
Category: Metabolite Pathway / Metabolic
Propagated by homology from SMP0000915

Description
Beta-Alanine metabolism starts as a product of aspartate metabolism. Aspartate is decarboxylated by aspartate 1-decarboxylase, releasing carbon dioxide and beta-alanine. Beta-Alanine is then metabolized through a pantothenate synthease resulting in pantothenic acid. Pantothenic acid then undergoes phosphorylation through an ATP-driven pantothenate kinase, resulting in D-4-phosphopantothenate. Pantothenate, vitamin B5, is a precursor for synthesis of 4'-phosphopantetheine moiety of coenzyme A and acyl carrier protein. Plants and microorganisms can synthesize pantothenate de novo, but animals must obtain it from diet. Enzymes of beta-alanine metabolism are targets for anti-microbial drugs.